Path2Models BMID000000140289: Glyoxylate and dicarboxylate metabolism
Organism: Azoarcus sp. (strain BH72)
36 reactions and 76 genes.
The model assigns no subsystems; reactions are grouped by the KEGG pathway of their KEGG reaction, so a group may be only a fragment of its pathway. Arrows are two-way because the pipeline did not curate directions.

reaction | equation | compartment | EC | gene rule | PMID
MNXR30609_i: isocitrate hydro-lyase (cis-aconitate-forming) | H2O + cis-aconitate(3-) ⇌ isocitrate(3-) | intracellular | 4.2.1.3 | azo1533 or azo1534 | -
MNXR31733_i: isocitrate glyoxylate-lyase (succinate-forming) | isocitrate(3-) ⇌ succinate(2-) + glyoxylate | intracellular | 4.1.3.1 | azo1117 | -
MNXR3388_i: acetyl-CoA:glyoxylate C-acetyltransferase (thioester-hydrolysing, carboxymethyl-forming) | H2O + acetyl-CoA(4-) + glyoxylate ⇌ H(+) + CoA + (S)-malate | intracellular | 2.3.3.9, 4.1.3.2 | azo1159 or MetaCyc_GCO7_1405_MONOMER | -
MNXR3464_i: (S)-malate:NAD+ oxidoreductase | H(+) + NADH(2-) + oxaloacetate ⇌ NAD(+) + (S)-malate | intracellular | 1.1.1.299, 1.1.1.37, 1.1.1.38 | azo1547 or MetaCyc_GCO7_1793_MONOMER | -
MNXR9750_i: (S)-Malate:CoA ligase (ADP-forming) | CoA + ATP + (S)-malate ⇌ (S)-malyl-CoA + ADP + phosphate | intracellular | 6.2.1.9 | - | -
MNXR7109_i: (3S)-3-carboxy-3-hydroxypropanoyl-CoA glyoxylate-lyase (acetyl-CoA-forming) | acetyl-CoA(4-) + glyoxylate ⇌ (S)-malyl-CoA | intracellular | 4.1.3.24 | - | -
MNXR2769_i: D-Glycerate:NAD+ 2-oxidoreductase | H(+) + NADH(2-) + 3-hydroxypyruvate ⇌ D-glycerate + NAD(+) | intracellular | 1.1.1.26, 1.1.1.29, 1.1.1.79, 1.1.1.81 | azo0826 or azo1162 or MetaCyc_GCO7_1072_MONOMER | -
MNXR3016_i: D-Glycerate:NADP+ 2-oxidoreductase | H(+) + 3-hydroxypyruvate + NADPH ⇌ D-glycerate + NADP(+) | intracellular | 1.1.1.79, 1.1.1.81, 1.1.1.92 | azo1162 or azo0826 or MetaCyc_GCO7_1408_MONOMER | -
MNXR5147_i: (R)-Glycerate:NAD+ oxidoreductase | H(+) + NADH(2-) + 2-hydroxy-3-oxopropanoate ⇌ D-glycerate + NAD(+) | intracellular | 1.1.1.-, 1.1.1.60 | azo3362 or azo3363 or MetaCyc_GCO7_3607_MONOMER or MetaCyc_GCO7_3608_MONOMER | -
MNXR6034_i: (R)-Glycerate:NADP+ oxidoreductase | H(+) + 2-hydroxy-3-oxopropanoate + NADPH ⇌ D-glycerate + NADP(+) | intracellular | 1.1.1.60 | azo3362 or azo3363 or MetaCyc_GCO7_3607_MONOMER or MetaCyc_GCO7_3608_MONOMER | -
MNXR11014_i: (R)-3-Hydroxybutanoyl-CoA:NADP+ oxidoreductase | H(+) + acetoacetyl-CoA(4-) + NADPH ⇌ (R)-3-hydroxybutanoyl-CoA(4-) + NADP(+) | intracellular | 1.1.1.36 | azo1022 or azo1023 | -
MNXR154_i: (3R)-3-Hydroxybutanoyl-CoA hydro-lyase | H2O + crotonoyl-CoA(4-) ⇌ (R)-3-hydroxybutanoyl-CoA(4-) | intracellular | 1.1.1.36, 4.2.1.55 | MetaCyc_GCO7_1036_MONOMER | -
MNXR2760_i: glycolate:NADP+ oxidoreductase | H(+) + NADPH + glyoxylate ⇌ glycolate + NADP(+) | intracellular | 1.1.1.26, 1.1.1.79 | azo0609 or azo0826 or azo0998 or azo1000 or azo1001 | -
MNXR2764_i: Glycolate:oxygen 2-oxidoreductase | hydrogen peroxide + glyoxylate ⇌ glycolate + dioxygen | intracellular | 1.1.3.-, 1.1.3.15 | azo0609 or azo0998 or azo1000 or azo1001 or azo0826 or MetaCyc_GCO7_855_MONOMER | -
MNXR4193_i: 2-Phosphoglycolate phosphohydrolase | H2O + 2-phosphonatoglycolate(3-) ⇌ glycolate + phosphate | intracellular | 3.1.3.18 | azo1615 or azo2617 or azo3326 or MetaCyc_GCO7_1861_MONOMER or MetaCyc_GCO7_2863_MONOMER or MetaCyc_GCO7_3064_MONOMER or MetaCyc_GCO7_3571_MONOMER | -
MNXR2759_i: Glycolate:NAD+ oxidoreductase | H(+) + NADH(2-) + glyoxylate ⇌ glycolate + NAD(+) | intracellular | 1.1.1.26, 1.1.1.29, 1.1.1.79 | azo0826 or azo0609 or azo0998 or azo1000 or azo1001 | -
MNXR56637_i: glycolate:acceptor 2-oxidoreductase | AH2 + glyoxylate ⇌ glycolate + an oxidized electron acceptor | intracellular | 1.1.99.14 | azo0609 or azo0826 or azo0998 or azo1000 or azo1001 or MetaCyc_GCO7_1244_MONOMER or MetaCyc_GCO7_1247_MONOMER or MetaCyc_GCO7_1273_MONOMER | -
MNXR2200_i: Formate:NAD+ oxidoreductase | formate + NAD(+) ⇌ NADH(2-) + CO(2) | intracellular | 1.2.1.2 | azo3038 or azo3479 or azo3481 or azo3482 or MetaCyc_GCO7_3283_MONOMER or MetaCyc_GCO7_3727_MONOMER | -
MNXR2758_i: glycine synthase | glycine + (6S)-5,6,7,8-tetrahydrofolate + NAD(+) ⇌ NADH(2-) + CO(2) + NH4(+) + (6R)-5,10-methylenetetrahydrofolate | intracellular | 1.4.4.2, 1.8.1.4, 2.1.2.10 | azo1286 or azo1287 | -
MNXR2619_i: 5,10-Methylenetetrahydrofolate:glycine hydroxymethyltransferase | (6R)-5,10-methylenetetrahydrofolate + H2O + glycine ⇌ L-serine + (6S)-5,6,7,8-tetrahydrofolate | intracellular | 2.1.2.1 | azo2801 or azo1287 or MetaCyc_GCO7_3046_MONOMER | -
MNXR5465_i: L-Serine:glyoxylate aminotransferase | L-serine + glyoxylate ⇌ glycine + 3-hydroxypyruvate | intracellular | 2.6.1.45 | azo2801 | -
MNXR33777_i: Glycine:2-oxoglutarate aminotransferase | 2-oxoglutarate + glycine ⇌ glyoxylate + L-glutamate | intracellular | 2.6.1.4, 2.6.1.44 | azo1919 | -
MNXR32767_i: L-Glutamate:ammonia ligase (ADP-forming) | H(+) + L-glutamine zwitterion + ADP + phosphate ⇌ NH4(+) + ATP + L-glutamate | intracellular | 6.3.1.2 | azo0738 or azo3010 or azo0438 or MetaCyc_GCO7_984_MONOMER or MetaCyc_GCO7_3255_MONOMER | -
MNXR31971_i: N-Formyl-L-glutamate amidohydrolase | formate + L-glutamate ⇌ N-formyl-L-glutamate(2-) + H2O | intracellular | 3.5.1.68 | azo3002 | -
MNXR35431_i: L-glutamate:ferredoxin oxidoreductase (transaminating) | 2 H(+) + 2 reduced ferredoxin + 2-oxoglutarate + L-glutamine zwitterion ⇌ 2 oxidized ferredoxin + 2 L-glutamate | intracellular | 1.4.7.1 | MetaCyc_GCO7_3887_MONOMER | -
MNXR3014_i: hydroxypyruvate aldose-ketose-isomerase | 3-hydroxypyruvate ⇌ 2-hydroxy-3-oxopropanoate | intracellular | 5.3.1.22 | azo1163 or MetaCyc_GCO7_1409_MONOMER | -
MNXR2317_i: 10-Formyltetrahydrofolate amidohydrolase | H2O + 10-formyltetrahydrofolate(2-) ⇌ H(+) + formate + (6S)-5,6,7,8-tetrahydrofolate | intracellular | 3.5.1.10 | azo3742 or MetaCyc_GCO7_3987_MONOMER | -
MNXR7120_i: meso-tartrate:NAD+ oxidoreductase | H(+) + NADH(2-) + 2-hydroxy-3-oxosuccinate(2-) ⇌ (2R,3S)-tartrate + NAD(+) | intracellular | 1.1.1.93, 1.3.1.7 | azo3860 or MetaCyc_GCO7_4105_MONOMER | -
MNXR16467_i: R06180 | H(+) + NADH(2-) + 2-hydroxy-3-oxosuccinate(2-) ⇌ NAD(+) + L-tartrate | intracellular | 1.1.1.93 | azo3860 or MetaCyc_GCO7_4105_MONOMER | -
MNXR1045_i: hydrogen-peroxide:hydrogen-peroxide oxidoreductase | 2 H2O + dioxygen ⇌ 2 hydrogen peroxide | intracellular | 1.11.1.21, 1.11.1.6 | azo3768 or MetaCyc_GCO7_1921_MONOMER or MetaCyc_GCO7_3234_MONOMER or MetaCyc_GCO7_4013_MONOMER | -
MNXR13127_i: D-Ribulose 1,5-bisphosphate oxygenase | 2 H(+) + 3-phospho-D-glycerate + 2-phosphonatoglycolate(3-) ⇌ D-ribulose 1,5-bisphosphate(4-) + dioxygen | intracellular | 4.1.1.-, 4.1.1.39 | azo2340 or azo2647 | -
MNXR443_i: citrate hydro-lyase (cis-aconitate-forming) | H2O + cis-aconitate(3-) ⇌ citrate | intracellular | 4.2.1.3, 4.2.1.4 | azo1533 or azo1534 or MetaCyc_GCO7_1779_MONOMER or MetaCyc_GCO7_1780_MONOMER | -
MNXR1298_i: acetyl-CoA:oxaloacetate C-acetyltransferase (thioester-hydrolysing) | H2O + acetyl-CoA(4-) + oxaloacetate ⇌ H(+) + CoA + citrate | intracellular | 2.3.3.1, 2.3.3.3, 4.1.3.7 | azo1554 or azo1546 or MetaCyc_GCO7_1800_MONOMER | -
MNXR341_i: Acetyl-CoA:acetyl-CoA C-acetyltransferase | CoA + acetoacetyl-CoA(4-) ⇌ 2 acetyl-CoA(4-) | intracellular | 2.3.1.16, 2.3.1.9 | azo0393 or azo0464 or azo2172 or azo2497 | -
MNXR3604_i: (R)-Methylmalonyl-CoA CoA-carbonylmutase | succinyl-CoA(5-) ⇌ (R)-methylmalonyl-CoA(5-) | intracellular | 5.4.99.2 | azo0685 or azo0696 | -
MNXR4384_i: Propanoyl-CoA:carbon-dioxide ligase (ADP-forming) | H(+) + (S)-methylmalonyl-CoA(5-) + ADP + phosphate ⇌ ATP + bicarbonate + propionyl-CoA(4-) | intracellular | 6.4.1.3 | azo0687 or azo0688 | -